Carbohydrates and related molecules in an organism or community that the file does not name
Subsystem of NT5037 (franciscozorrilla/melanie_screen_GEMs), a genome-scale metabolic model of an organism or community that the file does not name. It holds 9 reactions and 10 genes.
The model file names no subsystems; reactions are grouped by the subsystem or pathway that their identifiers have in BiGG, VMH, KEGG or MetaCyc, so a group may be only a fragment of its pathway.

- H2O + Cellobiose -> 2 D-Glucose in the extracellular space. Beta glucosidase  cellobiose (EC 3.2.1.21, 3.2.1.74), encoded by NC_014376_1_1204.
- H2O + Alpha Methyl D glucoside -> D-Glucose + Methanol in the extracellular space. Beta glucosidase  methyl alpha D glucoside (EC 3.2.1.21), encoded by NC_014376_1_1204.
- H2O + Beta Methylglucoside -> D-Glucose + Methanol in the extracellular space. Beta glucosidase (EC 3.2.1.21), encoded by NC_014376_1_1204.
- 2 Glyoxylate + H+ -> CO2 + 2 Hydroxy 3 oxopropanoate in the cytosol. Glyoxalate carboligase (EC 4.1.1.47), no gene assigned.
- (R)-Glycerate + NAD+ <-> H+ + NADH + 2 Hydroxy 3 oxopropanoate in the cytosol. 2 hydroxy 3 oxopropionate reductase  NAD (EC 1.1.1, 1.1.1.60), encoded by NC_014376_1_3842.
- ATP + 2-Inosose -> ADP + Dihydroxyacetone phosphate + 2 H+ + Malonate semialdehyde in the cytosol. Inositol catabolic reactions  lumped, encoded by NC_014376_1_3910 and NC_014376_1_3913 and NC_014376_1_3914 and NC_014376_1_465.
- 2 H2O + Dextrin -> 2 D-Glucose in the cytosol. Maltodextrin glucosidase  dextrin, encoded by NC_014376_1_874.
- Beta D glucose 6 phosphate <-> Beta D Glucose 1 phosphate in the cytosol. B phosphoglucomutase (EC 5.4.2.6), encoded by NC_014376_1_66.
- H2O + Salicin 6-phosphate -> D-Glucose 6-phosphate + 2 Hydroxymethyl phenol in the cytosol. Salicin 6 phosphate glucohydrolase (EC 3.2.1.86), encoded by NC_014376_1_2035 or NC_014376_1_471.

Genes: NC_014376_1_1204, NC_014376_1_3842, NC_014376_1_3910, NC_014376_1_3913, NC_014376_1_3914, NC_014376_1_465, NC_014376_1_874, NC_014376_1_66, NC_014376_1_2035, NC_014376_1_471